Cardiolipin Biosynthesis CL(10:0/15:0/18:2(9Z,11Z)/25:0) (SMP0177894)

Organism: Homo sapiens
Category: Metabolic

Description:
Cardiolipin (CL) is an important component of the inner mitochondrial membrane where it constitutes about 20% of the total lipid composition. It is essential for the optimal function of numerous enzymes that are involved in mitochondrial energy metabolism (Wikipedia). Cardiolipin biosynthesis occurs mainly in the mitochondria, but there also exists an alternative synthesis route for CDP-diacylglycerol that takes place in the endoplasmic reticulum. This second route may supplement this pathway. All membrane-localized enzymes are coloured dark green in the image. First, dihydroxyacetone phosphate (or glycerone phosphate) from glycolysis is used by the cytosolic enzyme glycerol-3-phosphate dehydrogenase [NAD(+)] to synthesize sn-glycerol 3-phosphate. Second, the mitochondrial outer membrane enzyme glycerol-3-phosphate acyltransferase esterifies an acyl-group to the sn-1 position of sn-glycerol 3-phosphate to form 1-acyl-sn-glycerol 3-phosphate (lysophosphatidic acid or LPA). Third, the enzyme 1-acyl-sn-glycerol-3-phosphate acyltransferase converts LPA into phosphatidic acid (PA or 1,2-diacyl-sn-glycerol 3-phosphate) by esterifying an acyl-group to the sn-2 position of the glycerol backbone. PA is then transferred to the inner mitochondrial membrane to continue cardiolipin synthesis. Fourth, magnesium-dependent phosphatidate cytidylyltransferase catalyzes the conversion of PA into CDP-diacylglycerol. Fifth, CDP-diacylglycerol--glycerol-3-phosphate 3-phosphatidyltransferase synthesizes phosphatidylglycerophosphate (PGP). Sixth, phosphatidylglycerophosphatase and protein-tyrosine phosphatase dephosphorylates PGP to form phosphatidylglycerol (PG). Last, cardiolipin synthase catalyzes the synthesis of cardiolipin by transferring a phosphatidyl group from a second CDP-diacylglycerol to PG. It requires a divalent metal cation cofactor.

References:
PMID 16678169, PMID 21173190, PMID 22409430, PMID 18238778, PMID 16460752, PMID 24549054, PMID 7772607, PMID 14702039, PMID 17974005